One subsystem of Path2Models BMID000000141712, a genome-scale metabolic model of Enterococcus faecium (strain Aus0004): 1 reaction and 1 gene.
The model assigns no subsystems; reactions are grouped by the KEGG pathway of their KEGG reaction, so a group may be only a fragment of its pathway. Arrows are two-way because the pipeline did not curate directions.

- sedoheptulose 7-phosphate(2-) + 1-deoxy-1-imino-D-erythrose 4-phosphate ⇌ 3-amino-3-deoxy-D-fructose 6-phosphate + D-ribose 5-phosphate in the intracellular. sedoheptulose-7-phosphate:D-glyceraldehyde-3-phosphate glycolaldehydetransferase (EC 2.2.1.-, 2.2.1.1), encoded by EFAU004_01009.

Subsystem: Biosynthesis of ansamycins